Oxidative Phosphorylation in Bdellovibrio bacteriovorus EC13
Subsystem of EMBL GEMs Bdellovibrio bacteriovorus EC13, a genome-scale metabolic model of Bdellovibrio bacteriovorus EC13. It holds 11 reactions and 12 genes.
The model file names no subsystems; reactions are grouped by the subsystem or pathway that their identifiers have in BiGG, VMH, KEGG or MetaCyc, so a group may be only a fragment of its pathway.

1. Calcium transport via ABC system (CA2abc), EC 3.6.3.8
   ATP [cytosol] + H2O [cytosol] + Calcium [extracellular space] -> ADP [cytosol] + Calcium [cytosol] + H+ [cytosol] + Phosphate [cytosol]
   Genes: WP_063204684.1

2. Glycerol-3-phosphate dehydrogenase (ubiquinone-8) (G3PD5)
   Glycerol 3-phosphate + Ubiquinone-8 -> Dihydroxyacetone phosphate + Ubiquinol-8  (cytosol)
   Genes: WP_063206027.1

3. Glycerol-3-phosphate dehydrogenase (menaquinone-8) (G3PD6)
   Glycerol 3-phosphate + Menaquinone 8 -> Dihydroxyacetone phosphate + Menaquinol 8  (cytosol)
   Genes: WP_063206027.1

4. Glycerol-3-phosphate dehydrogenase (demethylmenaquinone-8) (G3PD7), EC 1.1.99.5
   2-Demethylmenaquinone 8 + Glycerol 3-phosphate -> 2-Demethylmenaquinol 8 + Dihydroxyacetone phosphate  (cytosol)
   Genes: WP_063206027.1

5. Glucose dehydrogenase (ubiquinone-8 as acceptor) (periplasm) (GLCDpp)
   Ubiquinone-8 [cytosol] + D-Glucose [periplasm] + H2O [periplasm] -> Ubiquinol-8 [cytosol] + D-Gluconate [periplasm] + H+ [periplasm]
   Genes: WP_063206328.1

6. NADH dehydrogenase (menaquinone-8 & 0 protons) (NADH10)
   H+ + Menaquinone 8 + NADH -> Menaquinol 8 + NAD+  (cytosol)
   Genes: WP_063206141.1

7. NADH dehydrogenase (ubiquinone-8 ) (NADH5)
   H+ + NADH + Ubiquinone-8 -> NAD+ + Ubiquinol-8  (cytosol)
   Genes: WP_063206141.1

8. NADH dehydrogenase (demethylmenaquinone-8 & 0 protons) (NADH9)
   2-Demethylmenaquinone 8 + H+ + NADH -> 2-Demethylmenaquinol 8 + NAD+  (cytosol)
   Genes: WP_063206141.1

9. NADPH Quinone Reductase (Ubiquinone-8) (NADPHQR2)
   H+ + NADPH + Ubiquinone-8 -> NADP+ + Ubiquinol-8  (cytosol)
   Genes: WP_063209817.1

10. QRr
   H+ + NADPH + Ubiquinone -> NADP+ + Ubiquinol  (cytosol)
   Genes: WP_063206109.1

11. Thioredoxin reductase (NADPH) (TRDR), EC 1.8.1.9
   H+ + NADPH + Oxidized thioredoxin -> NADP+ + Reduced thioredoxin  (cytosol)
   Genes: WP_063204481.1 or WP_063205417.1 or WP_063205999.1 or WP_063206169.1 or WP_063207860.1 or (WP_041874691.1 and WP_063206169.1) or (WP_063205999.1 and WP_063206169.1) or (WP_063206169.1 and WP_063207860.1)

Genes: WP_063204684.1, WP_063206027.1, WP_063206328.1, WP_063206141.1, WP_063209817.1, WP_063206109.1, WP_063204481.1, WP_063205417.1, WP_063205999.1, WP_063206169.1, WP_063207860.1, WP_041874691.1